One subsystem of iUsti_purged (iAMB-RWTH-Aachen/Ustilago_maydis-GEM), a genome-scale metabolic model of an organism or community that the file does not name: 3 reactions.
The model file names no subsystems; reactions are grouped by the subsystem or pathway that their identifiers have in BiGG, VMH, KEGG or MetaCyc, so a group may be only a fragment of its pathway.

reaction | equation | compartment | EC | gene rule | PMID
ASPARTATE-SEMIALDEHYDE-DEHYDROGENASE-RXN | L-aspartyl-4-phosphate + H+ + NADPH => L-aspartate-semialdehyde + NADP+ + phosphate | cytoplasm | - | - | -
ASNSYNB-RXN | L-aspartate + ATP + L-glutamine + H2O => AMP + L-asparagine + L-glutamate + H+ + diphosphate | cytoplasm | 6.3.5.4 | - | -
ASPAMINOTRANS-RXN | 2-oxoglutarate + L-aspartate <=> L-glutamate + oxaloacetate | cytoplasm | 2.6.1.1 | - | -

Subsystem: Alanine and Aspartate Metabolism